One subsystem of blankName (saracardoso/Metabolic_Models), a genome-scale metabolic model of Homo sapiens: 39 reactions and 38 genes.

reaction | equation | compartment | EC | gene rule | PMID
MAR02368 | H+ + linoleoyl-CoA + NADPH + O2 => gamma-linolenoyl-CoA + 2 H2O + NADP+ | cytosol | 1.14.19.3 | FADS2 or FADS1 or FADS3 | - Closed in the default model.
MAR02371 | gamma-linolenoyl-CoA + H+ + malonyl-CoA => 3-oxo-dihomo-gamma-linolenoyl-CoA + CO2 + CoA | cytosol | 2.3.1.199 | ELOVL5 or ELOVL1 or ELOVL4 or ELOVL3 or ELOVL7 or ELOVL6 or ELOVL2 | 10970790, 10970790
MAR02374 | 3-oxo-dihomo-gamma-linolenoyl-CoA + H+ + NADPH => 3(S)-hydroxy-dihomo-gamma-linolenoyl-CoA + NADP+ | cytosol | - | - | -
MAR02376 | 3(S)-hydroxy-dihomo-gamma-linolenoyl-CoA => H2O + trans-2-cis,cis,cis-8,11,14-eicosatetraenoyl-CoA | cytosol | - | - | -
MAR02378 | H+ + NADPH + trans-2-cis,cis,cis-8,11,14-eicosatetraenoyl-CoA => dihomo-gamma-linolenoyl-CoA + NADP+ | cytosol | 1.3.1.93 | TECR or TECRL | 10970790, 10970790
MAR02380 | dihomo-gamma-linolenoyl-CoA + H+ + NADPH + O2 => arachidonyl-CoA + 2 H2O + NADP+ | cytosol | 1.14.19.- | FADS2 or FADS1 or FADS3 | - Closed in the default model.
MAR02383 | arachidonyl-CoA + H+ + malonyl-CoA => 3-oxo-docosa-7,10,13,16-all-cis-tetraenoyl-CoA + CO2 + CoA | cytosol | 2.3.1.199 | ELOVL5 or ELOVL1 or ELOVL4 or ELOVL3 or ELOVL7 or ELOVL6 or ELOVL2 | 10970790, 10970790 Closed in the default model.
MAR02387 | 3-oxo-docosa-7,10,13,16-all-cis-tetraenoyl-CoA + H+ + NADPH => 3(S)-hydroxy-docosa-7,10,13,16-all-cis-tetraenoyl-CoA + NADP+ | cytosol | 1.1.1.330 | HSD17B12 | 10970790, 10970790 Closed in the default model.
MAR02389 | 3(S)-hydroxy-docosa-7,10,13,16-all-cis-tetraenoyl-CoA => (2E,7Z,10Z,13Z,16Z)-docosapentaenoyl-CoA + H2O | cytosol | 4.2.1.134 | HACD3 or HIGD2A or HACD1 or HACD4 or HACD2 | 10970790, 10970790 Closed in the default model.
MAR02391 | (2E,7Z,10Z,13Z,16Z)-docosapentaenoyl-CoA + H+ + NADPH => (7Z,10Z,13Z,16Z)-docosatetraenoyl-CoA + NADP+ | cytosol | - | - | - Closed in the default model.
MAR02393 | (7Z,10Z,13Z,16Z)-docosatetraenoyl-CoA + H+ + NADPH + O2 => (4Z,7Z,10Z,13Z,16Z)-docosapentaenoyl-CoA + 2 H2O + NADP+ | cytosol | - | - | - Closed in the default model.
MAR02395 | (7Z,10Z,13Z,16Z)-docosatetraenoyl-CoA + H+ + malonyl-CoA => 3-oxo-tetracosa-9,12,15,18-all-cis-tetraenoyl-CoA + CO2 + CoA | cytosol | 2.3.1.199 | ELOVL5 or ELOVL1 or ELOVL4 or ELOVL3 or ELOVL7 or ELOVL6 or ELOVL2 | -
MAR02397 | 3-oxo-tetracosa-9,12,15,18-all-cis-tetraenoyl-CoA + H+ + NADPH => 3(S)-hydroxy-tetracosa-12,15,18,21-all-cis-tetraenoyl-CoA + NADP+ | cytosol | 1.1.1.330 | HSD17B12 | 10970790, 10970790
MAR02399 | 3(S)-hydroxy-tetracosa-12,15,18,21-all-cis-tetraenoyl-CoA => 2-trans-9,12,15,18-all-cis-tetracosapentaenoyl-CoA + H2O | cytosol | 4.2.1.134 | HACD3 or HIGD2A or HACD1 or HACD4 or HACD2 | 10970790, 10970790
MAR02401 | 2-trans-9,12,15,18-all-cis-tetracosapentaenoyl-CoA + H+ + NADPH => (9Z,12Z,15Z,18Z)-tetracosatetraenoyl-CoA + NADP+ | cytosol | 1.3.1.93 | TECR or TECRL | 10970790, 10970790
MAR02403 | (9Z,12Z,15Z,18Z)-tetracosatetraenoyl-CoA + H+ + NADPH + O2 => (6Z,9Z,12Z,15Z,18Z)-tetracosapentaenoyl-CoA + 2 H2O + NADP+ | cytosol | - | - | -
MAR02415 | dihomo-gamma-linolenoyl-CoA + H+ + malonyl-CoA => 3-oxo-docosa-cis,cis,cis-10,13,16-trienoyl-CoA + CO2 + CoA | cytosol | 2.3.1.199 | ELOVL5 or ELOVL1 or ELOVL4 or ELOVL3 or ELOVL7 or ELOVL6 or ELOVL2 | 10970790, 10970790
MAR02417 | 3-oxo-docosa-cis,cis,cis-10,13,16-trienoyl-CoA + H+ + NADPH => 3(S)-hydroxy-10,13,16-all-cis-docosatrienoyl-CoA + NADP+ | cytosol | 1.1.1.330 | HSD17B12 | 10970790, 10970790
MAR02419 | 3(S)-hydroxy-10,13,16-all-cis-docosatrienoyl-CoA => H2O + trans,cis,cis,cis-2,10,13,16-docosatetraenoyl-CoA | cytosol | 4.2.1.134 | HACD3 or HIGD2A or HACD1 or HACD4 or HACD2 | 10970790, 10970790
MAR02421 | H+ + NADPH + trans,cis,cis,cis-2,10,13,16-docosatetraenoyl-CoA => 10,13,16-docosatrienoyl-CoA + NADP+ | cytosol | 1.3.1.93 | TECR or TECRL | 10970790, 10970790
MAR02408 | (6Z,9Z,12Z,15Z,18Z)-tetracosapentaenoyl-CoA + O2 => H2O2 + trans-2-all-cis-6,9,12,15,18-tetracosahexaenoyl-CoA | peroxisome | 1.3.3.6 | ACOX3 or ACOX1 | 11734209, 11734209
MAR02409 | H2O + trans-2-all-cis-6,9,12,15,18-tetracosahexaenoyl-CoA => 3(S)-hydroxy-tetracosa-6,9,12,15,18-all-cis-pentaenoyl-CoA | peroxisome | 4.2.1.17 | HADHA and EHHADH and ECI1 and ECI2 | 11734209, 11734209
MAR02410 | 3(S)-hydroxy-tetracosa-6,9,12,15,18-all-cis-pentaenoyl-CoA + NAD+ => 3-oxo-all-cis-6,9,12,15,18-tetracosapentaenoyl-CoA + H+ + NADH | peroxisome | 1.1.1.35, 1.1.1.211 | ACAA1 and EHHADH and HSD17B4 | 11734209, 11734209
MAR02411 | 3-oxo-all-cis-6,9,12,15,18-tetracosapentaenoyl-CoA + CoA => (4Z,7Z,10Z,13Z,16Z)-docosapentaenoyl-CoA + acetyl-CoA | peroxisome | 2.3.1.16 | ACAA1 and MYO5B | 11734209, 11734209
MAR02423 | H+ + linoleoyl-CoA + malonyl-CoA => 3-oxoeicosa-cis,cis-11,14-dienoyl-CoA + CO2 + CoA | cytosol | 2.3.1.199 | ELOVL5 or ELOVL1 or ELOVL4 or ELOVL3 or ELOVL7 or ELOVL6 or ELOVL2 | 10970790, 10970790
MAR02426 | 3-oxoeicosa-cis,cis-11,14-dienoyl-CoA + H+ + NADPH => (3S)-hydroxy-eicosa-cis,cis-11,14-dienoyl-CoA + NADP+ | cytosol | 1.1.1.330 | HSD17B12 | 10970790, 10970790
MAR02428 | (3S)-hydroxy-eicosa-cis,cis-11,14-dienoyl-CoA => H2O + trans,cis,cis-2,11,14-eicosatrienoyl-CoA | cytosol | 4.2.1.134 | HACD3 or HIGD2A or HACD1 or HACD4 or HACD2 | 10970790, 10970790
MAR02430 | H+ + NADPH + trans,cis,cis-2,11,14-eicosatrienoyl-CoA => (11Z,14Z)-eicosadienoyl-CoA + NADP+ | cytosol | 1.3.1.93 | TECR or TECRL | 10970790, 10970790
MAR02433 | (11Z,14Z)-eicosadienoyl-CoA + H+ + malonyl-CoA => 3-oxodocasa-cis,cis-13,16-dienoyl-CoA + CO2 + CoA | cytosol | 2.3.1.199 | ELOVL5 or ELOVL1 or ELOVL4 or ELOVL3 or ELOVL7 or ELOVL6 or ELOVL2 | 10970790, 10970790
MAR02434 | 3-oxodocasa-cis,cis-13,16-dienoyl-CoA + H+ + NADPH => (3S)-hydroxy-docasa-cis,cis-13,16-dienoyl-CoA + NADP+ | cytosol | 1.1.1.330 | HSD17B12 | 10970790, 10970790
MAR02435 | (3S)-hydroxy-docasa-cis,cis-13,16-dienoyl-CoA => H2O + trans,cis,cis-2,13,16-docasatrienoyl-CoA | cytosol | 4.2.1.134 | HACD3 or HIGD2A or HACD1 or HACD4 or HACD2 | 10970790, 10970790
MAR02436 | H+ + NADPH + trans,cis,cis-2,13,16-docasatrienoyl-CoA => (13Z,16Z)-docosadienoyl-CoA + NADP+ | cytosol | 1.3.1.93 | TECR or TECRL | 10970790, 10970790
MAR03452 | FAD + gamma-linolenoyl-CoA => (2E,6Z,9Z,12Z)-octadecatetraenoyl-CoA + FADH2 | mitochondria | 1.3.8.7, 1.3.8.8, 1.3.8.9, 1.3.99.- | ACADVL or ACADL or ACADM or ACAD9 | 10407780, 7775433
MAR03453 | (2E,6Z,9Z,12Z)-octadecatetraenoyl-CoA + H2O => 3(S)-hydroxy-(6Z,9Z,12Z)-octadecatrienoyl-CoA | mitochondria | 4.2.1.17 | HADHA and EHHADH and ECHS1 | 10407780, 7775433
MAR03454 | 3(S)-hydroxy-(6Z,9Z,12Z)-octadecatrienoyl-CoA + NAD+ <=> 3-oxo-(6Z,9Z,12Z)-octadecatrienoyl-CoA + H+ + NADH | mitochondria | 1.1.1.35, 1.1.1.211 | HSD17B10 and HADHA and HADH | 10407780, 7775433
MAR03455 | (4Z,7Z,10Z)-hexadecatrienoyl-CoA + acetyl-CoA <=> 3-oxo-(6Z,9Z,12Z)-octadecatrienoyl-CoA + CoA | mitochondria | 2.3.1.16, 1.1.1.211 | HADHA and HADHB and ACAA2 | 10407780, 7775433
MAR03456 | (4Z,7Z,10Z)-hexadecatrienoyl-CoA + O2 => (2E,4Z,7Z,10Z)-hexadecatetraenoyl-CoA + H2O2 | mitochondria | 1.3.8.7, 1.3.8.8, 1.3.8.9, 1.3.99.- | ACADVL or ACADL or ACADM or ACAD9 | 10407780, 7775433
MAR03457 | (2E,4Z,7Z,10Z)-hexadecatetraenoyl-CoA + H+ + NADPH <=> (3Z,7Z,10Z)-hexadecatrienoyl-CoA + NADP+ | mitochondria | 1.3.1.34 | DECR1 or DECR2 | 10407780, 7775433
MAR03458 | (3Z,7Z,10Z)-hexadecatrienoyl-CoA => trans,cis,cis-2,7,10-hexadecatrienoyl-CoA | mitochondria | 5.3.3.8 | ECI1 or ECI2 | 10407780, 7775433

Subsystem: Omega-6 fatty acid metabolism